One subsystem of Path2Models BMID000000142266, a genome-scale metabolic model of Halothece sp. (strain PCC 7418): 2 reactions and 2 genes.
The model assigns no subsystems; reactions are grouped by the KEGG pathway of their KEGG reaction, so a group may be only a fragment of its pathway. Arrows are two-way because the pipeline did not curate directions.

1. L-Phenylalanine:2-oxoglutarate aminotransferase, EC 2.6.1.1, 2.6.1.24, 2.6.1.42, 2.6.1.5, 2.6.1.57, 2.6.1.58, 2.6.1.60, 2.6.1.7, 2.6.1.9
   2-oxoglutarate + L-phenylalanine <=> keto-phenylpyruvate + L-glutamate  (intracellular)
   Genes: PCC7418_2431 or PCC7418_1739
   KEGG R00694

2. L-phenylalanine:pyruvate aminotransferase, EC 2.6.1.58
   pyruvate + L-phenylalanine <=> keto-phenylpyruvate + L-alanine zwitterion  (intracellular)
   Genes: PCC7418_1739 or PCC7418_2431
   KEGG R00692

Genes: PCC7418_2431, PCC7418_1739

Subsystem: Tropane, piperidine and pyridine alkaloid biosynthesis